chlorophyll degradation in an organism or community that the file does not name
Subsystem of Model Exported from COBRA Toolbox (emilpaulitz/PCM), a genome-scale metabolic model of an organism or community that the file does not name. It holds 5 reactions and 3 genes.

- H2O, water + Epoxypheophorbide a ⇌ Red chlorophyll catabolite in the chloroplast. R11228 (EC 1.14.15.17), no gene assigned.
- 2 Oxidized ferredoxin + Primary fluorescent chlorophyll catabolite ⇌ 2 H+, proton + 2 Reduced ferredoxin + Red chlorophyll catabolite in the chloroplast. primary fluorescent chlorophyll catabolite:ferredoxin oxidoreductase (EC 1.3.7.12), encoded by At4g37000.
- O2, oxygen + 2 H+, proton + 2 Reduced ferredoxin + Pheophorbide a → 2 Oxidized ferredoxin + Red chlorophyll catabolite in the chloroplast. pheophorbide-a,ferredoxin:oxygen oxidoreductase (biladiene-forming) (EC 1.14.15.17), encoded by At3g44880. Imported from aragem model, gpr from Uniprot
- 4 H+, proton + Chlorophyllide a ⇌ Magnesium_cation + Pheophorbide a in the chloroplast. chlorophyllide magnesium-lyase (pheophorbide-forming) (EC 4.99.1.10), encoded by At4g11910.
- Primary fluorescent chlorophyll catabolite [chloroplast] → Primary fluorescent chlorophyll catabolite [cytosol]. Transport of primary fluorescent chlorophyll catabolite to rest of the cell, no gene assigned.

Genes: At3g44880, At4g11910, At4g37000